C5-branched dibasic acid metabolism in Mus musculus
Subsystem of Mus musculus (SchroederLabWSU/ecMMU1868-TPS), a genome-scale metabolic model of Mus musculus. It holds 8 reactions and 3 genes.

reaction | equation | compartment | EC | gene rule | PMID
ITCOAL1m: Itaconate--CoA ligase (GDP-forming), mitochondrial | Coenzyme A + Guanosine-5'-Triphosphate + Itaconic Acid <-> Guanosine-5'-Diphosphate + Itaconyl Coenzyme A + Orthophosphate | mitochondrion | 6.2.1.4 | Suclg1 and Suclg2 | -
MECOAS1m: Mesaconate--CoA ligase (GDP-forming) | Coenzyme A + Guanosine-5'-Triphosphate + Mesaconate <-> Guanosine-5'-Diphosphate + Mesaconyl Coenzyme A + Orthophosphate | mitochondrion | - | Suclg1 and Suclg2 | -
MESCOALm: Mesaconyl-CoA pyruvate-lyase | Water + Mesaconyl Coenzyme A -> Acetyl Coenzyme A + Pyruvate | mitochondrion | - | - | -
MGACONm: Methylglutaconase, mitochondrial | (3S)-Citramalyl Coenzyme A <-> Water + Mesaconyl Coenzyme A | mitochondrion | - | - | -
CITMCOAHm: L-Citramalyl-CoA hydro-lyase, mitochondrial | Water + Itaconyl Coenzyme A <-> (3S)-Citramalyl Coenzyme A | mitochondrion | 4.2.1.56 | - | -
CITMCOALm: L-Citramalyl-CoA pyruvate-lyase | (3S)-Citramalyl Coenzyme A -> Acetyl Coenzyme A + Pyruvate | mitochondrion | 4.1.3.25 | - | -
ITCOALm: Itaconate  CoA ligase  ADP forming   mitochondrial | Adenosine Triphosphate + Coenzyme A + Itaconic Acid -> Adenosine Diphosphate + Itaconyl Coenzyme A + Orthophosphate | mitochondrion | 6.2.1.5 | Suclg1 and Sucla2 | -
MECOALm: Mesaconate--CoA ligase (ADP-forming), mitochondrial | Adenosine Triphosphate + Coenzyme A + Mesaconate -> Adenosine Diphosphate + Mesaconyl Coenzyme A + Orthophosphate | mitochondrion | - | Suclg1 and Sucla2 | -

Genes: Suclg1, Suclg2, Sucla2